AAA028P02_SEED_model (celawson87/reverseEcology): Peptidoglycan biosynthesis
Organism: an organism or community that the file does not name
5 reactions and 3 genes.
The model file names no subsystems; reactions are grouped by the subsystem or pathway that their identifiers have in BiGG, VMH, KEGG or MetaCyc, so a group may be only a fragment of its pathway.

reaction | equation | compartment | EC | gene rule | PMID
Undecaprenyl-diphosphate phosphohydrolase | Bactoprenyl diphosphate + H2O → H+ + Phosphate + Undecaprenylphosphate | cytosol_0 | 3.6.1.27 | kb|g.261692.CDS.887 | -
UDPMurAc(oyl-L-Ala-D-gamma-Glu-L-Lys-D-Ala-D-Ala):undecaprenyl- | UDP-N-acetylmuramoyl-L-alanyl-D-glutamyl-6-carboxy-L-lysyl-D-alanyl- D-alanine + Undecaprenylphosphate ⇌ Undecaprenyl-diphospho-N-acetylmuramoyl-L-alanyl-D-glutamyl-meso-2-6-diaminopimeloyl-D-alanyl-D-alanine + UMP | cytosol_0 | 2.7.8.13 | kb|g.261692.CDS.544 | -
UDPMurAc(oyl-L-Ala-D-gamma-Glu-L-Lys-D-Ala-D-Ala):undecaprenyl- | UDPMurAc(oyl-L-Ala-D-gamma-Glu-L-Lys-D-Ala-D-Ala) + Undecaprenylphosphate ⇌ UMP + MurAc(oyl-L-Ala-D-gamma-Glu-L-Lys-D-Ala-D-Ala)-diphospho- undecaprenol | cytosol_0 | 2.7.8.13 | kb|g.261692.CDS.544 | -
UDP-N-acetylglucosamine-N-acetylmuramyl-(pentapeptide)pyrophosphoryl-undecaprenol N-acetylglucosamine transferase | MurAc(oyl-L-Ala-D-gamma-Glu-L-Lys-D-Ala-D-Ala)-diphospho- undecaprenol + UDP-N-acetylglucosamine ⇌ UDP + Undecaprenyl-diphospho-N-acetylmuramoyl-(N-acetylglucosamine)-L-alanyl-gamma-D-glutamyl-L-lysyl-D-alanyl-D-alanine | cytosol_0 | 2.4.1.227 | kb|g.261692.CDS.840 | -
UDP-N-acetylglucosamine-N-acetylmuramyl-(pentapeptide)pyrophosphoryl-undecaprenol N-acetylglucosamine transferase | Undecaprenyl-diphospho-N-acetylmuramoyl-L-alanyl-D-glutamyl-meso-2-6-diaminopimeloyl-D-alanyl-D-alanine + UDP-N-acetylglucosamine ⇌ UDP + Undecaprenyl-diphospho-N-acetylmuramoyl--N-acetylglucosamine-L-ala-D-glu-meso-2-6-diaminopimeloyl-D-ala-D-ala | cytosol_0 | 2.4.1.227 | kb|g.261692.CDS.840 | -